# Sulfur metabolism - Marinobacter sp. CP1
KEGG pathway mari00920
Organism: Marinobacter sp. CP1 (Prokaryotes > Bacteria > other Gammaproteobacteria > Marinobacter)
Genes are placed on KEGG's reference pathway by orthology. The organism may not use every step.
Only part of this genome's gene assignments is listed here.
Class: Metabolism > Energy metabolism

Cysteine biosynthesis, serine => cysteine (module M00021, complete in this genome)
Step 1: L-Serine => O-Acetyl-L-serine. L-Serine + Acetyl-CoA <=> O-Acetyl-L-serine + CoA (R00586, EC 2.3.1.30). Catalysed by serine O-acetyltransferase: ACP86_18440.
Step 2: O-Acetyl-L-serine + Hydrogen sulfide => L-Cysteine. O-Acetyl-L-serine + Hydrogen sulfide <=> L-Cysteine + Acetate (R00897, EC 2.5.1.47). Catalysed by cysteine synthase: ACP86_07785.

Assimilatory sulfate reduction, sulfate => H2S (module M00176, partly present)
Step 1: Sulfate <=> Adenylyl sulfate. ATP + Sulfate <=> Diphosphate + Adenylyl sulfate (R00529, EC 2.7.7.4). Catalysed by sulfate adenylyltransferase subunit 1: ACP86_02260, ACP86_02680; sulfate adenylyltransferase subunit 2: ACP86_02265, ACP86_02675.
Step 2: Adenylyl sulfate => 3'-Phosphoadenylyl sulfate. ATP + Adenylyl sulfate <=> ADP + 3'-Phosphoadenylyl sulfate (R00509, EC 2.7.1.25). Catalysed by adenylylsulfate kinase: ACP86_02250.
Step 3: 3'-Phosphoadenylyl sulfate => Sulfite. Thioredoxin + 3'-Phosphoadenylyl sulfate <=> Thioredoxin disulfide + Sulfite + Adenosine 3',5'-bisphosphate (R02021, EC 1.8.4.8). Catalysed by phosphoadenosine phosphosulfate reductase: ACP86_21640.
Step 4: Sulfite <=> Hydrogen sulfide. Hydrogen sulfide + 3 NADP+ + 3 H2O <=> Sulfite + 3 NADPH + 3 H+ (R00858, EC 1.8.1.2). Catalysed by sulfite reductase (NADPH) hemoprotein beta-component: ACP86_21360.

Dimethylsulfoniopropionate (DMSP) degradation, demethylation pathway, DMSP => methanethiol (module M00990, partly present)
Step 1: S,S-Dimethyl-beta-propiothetin => 3-(Methylthio)propanoate. Reaction R10333.
Step 2: 3-(Methylthio)propanoate => 3-(Methylthio)propanoyl-CoA. ATP + 3-(Methylthio)propanoate + CoA <=> AMP + Diphosphate + 3-(Methylthio)propanoyl-CoA (R10820, EC 6.2.1.44). Catalysed by 3-(methylthio)propionyl---CoA ligase: ACP86_16155.
Step 3: 3-(Methylthio)propanoyl-CoA => 3-(Methylthio)acryloyl-CoA. 3-(Methylthio)propanoyl-CoA + Acceptor <=> 3-(Methylthio)acryloyl-CoA + Reduced acceptor (R11130, EC 1.3.99.41). Catalysed by 3-(methylsulfanyl)propanoyl-CoA dehydrogenase: ACP86_02755, ACP86_02760, ACP86_09075.
Step 4: 3-(Methylthio)acryloyl-CoA => Methanethiol + Acetaldehyde. Reaction R10936.

Further reactions
3'-Phosphoadenylyl sulfate => Adenylyl sulfate. 3'-Phosphoadenylyl sulfate + H2O <=> Adenylyl sulfate + Orthophosphate (R00508, EC 3.1.3.7). Catalysed by 3'(2'), 5'-bisphosphate nucleotidase: ACP86_02375.
Sulfite => Sulfate. Sulfite + Oxygen + H2O <=> Sulfate + Hydrogen peroxide (R00533, EC 1.8.3.1). Catalysed by sulfite oxidase: ACP86_06215.
Hydrogen sulfide => Polysulfide. n Hydrogen sulfide + n Quinone <=> Polysulfide + n Hydroquinone (R10152, EC 1.8.5.4). Catalysed by sulfide:quinone oxidoreductase: ACP86_09250.
Thiosulfate => Sulfite. Thiosulfate + Cyanide ion <=> Sulfite + Thiocyanate (R01931, EC 2.8.1.1). Catalysed by thiosulfate/3-mercaptopyruvate sulfurtransferase: ACP86_10525; thiosulfate sulfurtransferase: ACP86_04305.
L-Homoserine => O-Succinyl-L-homoserine. Succinyl-CoA + L-Homoserine <=> CoA + O-Succinyl-L-homoserine (R01777, EC 2.3.1.46). Catalysed by homoserine O-acetyltransferase/O-succinyltransferase: ACP86_06390, metX (ACP86_12545).

Other genes on the map
ACP86_17770: sulfate ABC transporter ATP-binding protein [K02045; EC 7.3.2.3]
ACP86_17760: sulfate/thiosulfate transporter subunit [K02046]
cysW (ACP86_17765): sulfate/thiosulfate transporter permease subunit [K02047]
ACP86_17755: thiosulfate transporter subunit [K02048]

Modules complete in this genome
Cysteine biosynthesis, serine => cysteine (M00021)
